One subsystem of testcomputeFluxSplitsData (opencobra/cobratoolbox), a genome-scale metabolic model of Homo sapiens: 12 reactions and 4 genes.

- 3-(4-Hydroxyphenyl)Lactate → Water + Trans-4-Coumarate in the mitochondrion. 4-Hydroxycinnamate Formation (EC 4.2.1.-), no gene assigned. PMID 11583838, 12232327. IT reaction involved in formation of 4-hydroxybenzoate from tyrosine.
- Coenzyme A + Adenosine Triphosphate + Trans-4-Coumarate → P-Coumaroyl Coenzyme A + Adenosine Monophosphate + Diphosphate in the mitochondrion. P-Coumaroyl Coenzyme A Formation (EC 6.2.1.12), no gene assigned. PMID 11583838, 12232327. IT reaction involved in formation of 4-hydroxybenzoate from tyrosine. (EC 6.2.1.12) .
- Water + Nicotinamide Adenine Dinucleotide + Coenzyme A + P-Coumaroyl Coenzyme A → Proton + Nicotinamide Adenine Dinucleotide - Reduced + 4-Hydroxybenzoyl Coenzyme A + Acetyl Coenzyme A in the mitochondrion. 4-Hydroxybenzoyl Coenzyme A Formation, no gene assigned. PMID 11583838, 12232327. IT reaction involved in formation of 4-hydroxybenzoate from tyrosine.
- Water + 4-Hydroxybenzoyl Coenzyme A → Proton + Coenzyme A + 4-Hydroxybenzoate in the mitochondrion. 4-Hydroxybenzoate Formation (EC 3.1.2.23), no gene assigned. PMID 11583838, 12232327. IT reaction involved in formation of 4-hydroxybenzoate from tyrosine.
- 4-Hydroxybenzoate + All Trans Decaprenyl Diphosphate → 3-Decaprenyl-4-Hydroxybenzoate + Diphosphate in the mitochondrion. Hydroxybenzoate Decaprenyltransferase (EC 2.5.1.39), encoded by COQ2. PMID 15153069, 1965190, 7380842. Used to make Ubiquinone-10 EC 2.5.1.- IT
- Oxygen + Proton + Nicotinamide Adenine Dinucleotide - Reduced + 3-Decaprenyl-4-Hydroxybenzoate → Water + Nicotinamide Adenine Dinucleotide + 3-Decaprenyl-4,5-Dihdydroxybenzoate in the mitochondrion. Hydroxylation of 3-Decaprenyl-4-Hydroxybenzoate (NADH), no gene assigned.
- 3-Decaprenyl-4,5-Dihdydroxybenzoate + S-Adenosyl-L-Methionine → Proton + S-Adenosyl-L-Homocysteine + 3-Decaprenyl-4-Hydroxy-5-Methoxybenzoate in the mitochondrion. Dihydroxydecaprenylbenzoate Methyltransferase (EC 2.1.1.114), encoded by COQ3. PMID 10777520, 1965190, 7380842. Used to make Ubiquinone-10 EC  2.1.1.114 IT
- Proton + 3-Decaprenyl-4-Hydroxy-5-Methoxybenzoate → Carbon Dioxide + 2-Decaprenyl-6-Methoxyphenol in the mitochondrion. 3-Decaprenyl-4-Hydroxy-5-Methoxybenzoate Decarboxylation (EC 4.1.1), no gene assigned. PMID 11051212, 7380842. enzyme has not been identified yet IT
- Oxygen + 2-Decaprenyl-6-Methoxyphenol → Water + 2-Decaprenyl-6-Methoxy-1,4-Benzoquinone in the mitochondrion. Ubiquinone Biosynthesis Monooxgenase Coq6, encoded by COQ6 or COQ6. PMID 11051212, 1965190, 7380842. _1.13.12.- IT
- S-Adenosyl-L-Methionine + 2-Decaprenyl-6-Methoxy-1,4-Benzoquinone → Proton + S-Adenosyl-L-Homocysteine + 2-Decaprenyl-6-Methoxy-3-Methyl-1,4-Benzoquinone in the mitochondrion. Ubiquinone Biosynthesis Methyltransferase Coq5, no gene assigned. PMID 10777520, 1965190, 7380842.
- Oxygen + Proton + Nicotinamide Adenine Dinucleotide Phosphate - Reduced + 2-Decaprenyl-6-Methoxy-3-Methyl-1,4-Benzoquinone → Water + Nicotinamide Adenine Dinucleotide Phosphate + 2-Decaprenyl-5-Hydroxy-6-Methoxy-3-Methyl-1,4-Benzoquinone in the mitochondrion. Ubiquinone Biosynthesis Coq7 (EC 3.1.1.1), encoded by COQ7. PMID 11051212, 1965190, 7380842. _1.14.13.- IT
- S-Adenosyl-L-Methionine + 2-Decaprenyl-5-Hydroxy-6-Methoxy-3-Methyl-1,4-Benzoquinone → Proton + S-Adenosyl-L-Homocysteine + Ubiquinone-10 in the mitochondrion. Methyltransferase Coq3, encoded by COQ3. PMID 10777520, 11051212, 1965190, 7380842. _2.1.1.114 IT

Subsystem: Ubiquinone synthesis